Pathway: Oxidative phosphorylation - Haemophilus influenzae R2846 (nontypeable)
KEGG pathway hie00190
Organism: Haemophilus influenzae R2846 (nontypeable) (Prokaryotes > Bacteria > other Gammaproteobacteria > Haemophilus)
Genes are placed on KEGG's reference pathway by orthology. The organism may not use every step.
Class: Metabolism > Energy metabolism

Reactions:
  Succinate + Quinone => Fumarate + Hydroquinone. Quinone + Succinate <=> Hydroquinone + Fumarate (R02164, EC 1.3.5.1). Catalysed by succinate dehydrogenase flavoprotein subunit: frdA (R2846_1492); succinate dehydrogenase iron-sulfur subunit: frdB (R2846_1493); succinate dehydrogenase subunit C: frdC (R2846_1494); succinate dehydrogenase subunit D: frdD (R2846_1495).

Other genes on the map:
  ndh (R2846_1579): NADH dehydrogenase [K03885; EC 1.6.5.9]
  cydA (R2846_1263): Cytochrome D ubiquinol oxidase subunit I [K00425; EC 7.1.1.7]
  cydB (R2846_1264): Cytochrome d ubiquinol oxidase subunit II [K00426; EC 7.1.1.7]
  atpA (R2846_0099): Membrane-bound ATP synthase, F1 sector, alpha-subunit [K02111; EC 7.1.2.2, 7.2.2.1]
  atpD (R2846_0101): Membrane-bound ATP synthase, F1 sector, beta-subunit [K02112; EC 7.1.2.2, 7.2.2.1]
  atpG (R2846_0100): Membrane-bound ATP synthase, F1 sector, gamma-subunit [K02115]
  atpH (R2846_0098): Membrane-bound ATP synthase, F1 sector, delta-subunit [K02113]
  atpC (R2846_0102): Membrane-bound ATP synthase, F1 sector, epsilon-subunit [K02114]
  atpB (R2846_0095): Membrane-bound ATP synthase, F0 sector, subunit A [K02108]
  atpF (R2846_0097): Membrane-bound ATP synthase, F0 sector, subunit B [K02109]
  atpE (R2846_0096): Membrane-bound ATP synthase, F0 sector, subunit C [K02110]
  ppa (R2846_0509): Putative inorganic pyrophosphatase [K01507; EC 3.6.1.1]

Modules complete in this genome:
  Fumarate reductase, prokaryotes (M00150)
  F-type ATPase, prokaryotes and chloroplasts (M00157)
